One subsystem of KBase model GCF_000287355.1, a genome-scale metabolic model of secondary endosymbiont of Heteropsylla cubana: 6 reactions and 2 genes.
The model file names no subsystems; reactions are grouped by the subsystem or pathway that their identifiers have in BiGG, VMH, KEGG or MetaCyc, so a group may be only a fragment of its pathway.

reaction | equation | compartment | EC | gene rule | PMID
Methylthioadenosine methylthioribohydrolase | H2O + 5-Methylthioadenosine <-> Adenine + 5-Methylthio-D-ribose | cytosol | 3.2.2.16, 3.2.2.9 | A35E_RS02745 | -
S-Adenosyl-L-homocysteine homocysteinylribohydrolase | H2O + S-Adenosyl-homocysteine <-> Adenine + S-Ribosylhomocysteine | cytosol | 3.2.2.9 | A35E_RS02745 | -
S-adenosyl-L-methionine methylthioadenosine-lyase (1-aminocyclopropane-1-carboxylate-forming) | H+ + 5-Methylthioadenosine + 1-Aminocyclopropane-1-carboxylate -> S-Adenosyl-L-methionine | cytosol | 4.4.1.14 | - | -
L-Cysteine hydrogen-sulfide-lyase (deaminating; pyruvate-forming) | NH3 + Pyruvate + H+ + H2S -> H2O + L-Cysteine | cytosol | 4.1.99.1, 4.4.1.1, 4.4.1.28 | - | -
5-Methyltetrahydrofolate:L-homocysteine S-methyltransferase | Homocysteine + 5-Methyltetrahydrofolate -> L-Methionine + Tetrahydrofolate | cytosol | 2.1.1.13 | - | -
ATP:L-methionine S-adenosyltransferase | H2O + ATP + L-Methionine -> Phosphate + PPi + S-Adenosyl-L-methionine + H+ | cytosol | 2.5.1.6 | A35E_RS00765 | -

Genes: A35E_RS02745, A35E_RS00765

Subsystem: Cysteine and methionine metabolism